Starch and sucrose metabolism in an organism or community that the file does not name
Subsystem of 25571 (SBRG/Pseudomonas_putida_GEMs), a genome-scale metabolic model of an organism or community that the file does not name. It holds 6 reactions and 4 genes.
The model file names no subsystems; reactions are grouped by the subsystem or pathway that their identifiers have in BiGG, VMH, KEGG or MetaCyc, so a group may be only a fragment of its pathway.

1. maltosyltransferase 4 units specific (MALTT)
   2 Alpha-maltose 1-phosphate → Glycogen 4 units linear glucan + 2 Phosphate  (cytosol)
   Genes: PP_4060

2. 1 4 alpha glucan branching enzyme glyg4n bglyg4n (GLBRAN3), EC 2.4.1.18
   Glycogen 4 units linear glucan → Branching glycogen 4 units  (cytosol)
   Genes: PP_4058

3. glycogen phosphorylase 4 units (GLCP4), EC 2.4.1.1
   Branching glycogen 4 units + 4 Phosphate → 4 D-Glucose 1-phosphate  (cytosol)
   Genes: PP_5041

4. glycogen debranching enzyme bglyg4n glyg4n (GLDBRAN3)
   Branching glycogen 4 units → Glycogen 4 units linear glucan  (cytosol)
   Genes: PP_4055

5. glycogen phosphorylase 4 units (GLCP3), EC 2.4.1.1
   Glycogen 4 units linear glucan + 4 Phosphate → 4 D-Glucose 1-phosphate  (cytosol)
   Genes: PP_5041

6. isoamylase (ISOAML), EC 3.2.1.68
   Branching glycogen 4 units + H2O → Maltotetraose  (cytosol)
   Genes: PP_4055